Purine synthesis in Campylobacter jejuni subsp jejuni D2600
Subsystem of AGORA2 Campylobacter jejuni subsp jejuni D2600, a genome-scale metabolic model of Campylobacter jejuni subsp jejuni D2600, version 2.01. It holds 11 reactions and 15 genes.

1. adenylsuccinate lyase (ADSL1r), EC 4.3.2.2
   N6-(1,2-Dicarboxyethyl)-AMP ⇌ AMP + Fumarate  (cytosol)
   Genes: (WP_002858787.1 or WP_002868478.1 or KY3_RS04180 or KY3_RS02450 or WP_002858037.1) or (WP_002858787.1 or WP_002868478.1 or KY3_RS04180 or KY3_RS02450 or WP_002858037.1)

2. adenylosuccinate lyase (ADSL2r), EC 4.3.2.2
   (S)-2-[5-Amino-1-(5-phospho-D-ribosyl)imidazole-4-carboxamido]succinate ⇌ 5-Amino-1-(5-Phospho-D-ribosyl)imidazole-4-carboxamide + Fumarate  (cytosol)
   Genes: (WP_002858787.1 or WP_002868478.1 or KY3_RS04180 or KY3_RS02450 or WP_002858037.1) or (WP_002858787.1 or WP_002868478.1 or WP_002858037.1 or KY3_RS04180 or KY3_RS02450)

3. Phosphoribosylaminoimidazolecarboxamide Formyltransferase (AICART), EC 2.1.2.3
   10-Formyltetrahydrofolate + 5-Amino-1-(5-Phospho-D-ribosyl)imidazole-4-carboxamide ⇌ 5-Formamido-1-(5-phospho-D-ribosyl)imidazole-4-carboxamide + 5,6,7,8-Tetrahydrofolate  (cytosol)
   Genes: 1093789.3.830_12.peg

4. IMP Cyclohydrolase (IMPC), EC 2.1.2.3, 3.5.4.10
   H2O + IMP ⇌ 5-Formamido-1-(5-phospho-D-ribosyl)imidazole-4-carboxamide  (cytosol)
   Genes: 1093789.3.830_12.peg

5. Glutamine Phosphoribosyldiphosphate Amidotransferase (GLUPRT), EC 2.4.2.14
   L-glutamine + H2O + 5-Phospho-alpha-D-ribose 1-diphosphate → L-glutamate + Diphosphate + 5-Phospho-beta-D-ribosylamine  (cytosol)
   Genes: 1093789.3.523.peg

6. phosphoribosylglycinamide synthetase (PRAGS), EC 6.3.4.13
   ATP + Glycine + 5-Phospho-beta-D-ribosylamine → ADP + N1-(5-Phospho-D-ribosyl)glycinamide + H+ + phosphate  (cytosol)
   Genes: 1093789.3.1362.peg

7. phosphoribosylglycinamide formyltransferase, irreversible (GARFTi), EC 2.1.2.2
   10-Formyltetrahydrofolate + N1-(5-Phospho-D-ribosyl)glycinamide → N2-Formyl-N1-(5-phospho-D-ribosyl)glycinamide + H+ + 5,6,7,8-Tetrahydrofolate  (cytosol)
   Genes: 1093789.3.532_3.peg

8. Phosphoribosylformylglycinamidine Synthase (PRFGS), EC 6.3.5.3
   ATP + N2-Formyl-N1-(5-phospho-D-ribosyl)glycinamide + L-glutamine + H2O → ADP + 2-(Formamido)-N1-(5-phospho-D-ribosyl)acetamidine + L-glutamate + H+ + phosphate  (cytosol)
   Genes: 1093789.3.76_7.peg or 1093789.3.77_6.peg or 1093789.3.832_5.peg

9. phosphoribosylaminoimidazole synthase (PRAIS), EC 6.3.3.1
   ATP + 2-(Formamido)-N1-(5-phospho-D-ribosyl)acetamidine → ADP + 5-amino-1-(5-phospho-D-ribosyl)imidazole + 2 H+ + phosphate  (cytosol)
   Genes: 1093789.3.6_8.peg

10. Phosphoribosylaminoimidazole carboxylase (AIRC4), EC 4.1.1.21
   5-amino-1-(5-phospho-D-ribosyl)imidazole + ATP + Bicarbonate → 5-amino-1-(5-phospho-D-ribosyl)imidazole-4-carboxylate + ADP + H+ + phosphate  (cytosol)
   Genes: 1093789.3.62_22.peg

11. phosphoribosylaminoimidazolesuccinocarboxamide synthase (PRASCSi), EC 6.3.2.6
   5-amino-1-(5-phospho-D-ribosyl)imidazole-4-carboxylate + L-aspartate + ATP → (S)-2-[5-Amino-1-(5-phospho-D-ribosyl)imidazole-4-carboxamido]succinate + ADP + H+ + phosphate  (cytosol)
   Genes: 1093789.3.75_10.peg

Genes: WP_002858787.1, WP_002868478.1, KY3_RS04180, KY3_RS02450, WP_002858037.1, 1093789.3.830_12.peg, 1093789.3.62_22.peg, 1093789.3.532_3.peg, 1093789.3.523.peg, 1093789.3.1362.peg, 1093789.3.6_8.peg, 1093789.3.75_10.peg, 1093789.3.76_7.peg, 1093789.3.77_6.peg, 1093789.3.832_5.peg